iCN718 strain model 470.3355: Pentose phosphate pathway
Organism: Acinetobacter baumannii strain 470.3355
11 reactions and 11 genes.

1. Phosphopentomutase 2 (deoxyribose) (PPM2), EC 5.4.2.7
   2-Deoxy-D-ribose 1-phosphate ⇌ 2-Deoxy-D-ribose 5-phosphate  (cytosol)

2. Deoxyribose-phosphate aldolase (DRPA), EC 4.1.2.4
   2-Deoxy-D-ribose 5-phosphate → Acetaldehyde + Glyceraldehyde 3-phosphate  (cytosol)

3. Transketolase (TKT1), EC 2.2.1.1
   Alpha-D-Ribose 5-phosphate + D-Xylulose 5-phosphate ⇌ Glyceraldehyde 3-phosphate + Sedoheptulose 7-phosphate  (cytosol)
   Genes: ABAYE2116 or (ABAYE2823 and ABAYE2824)

4. Transketolase (TKT2), EC 2.2.1.1
   D-Erythrose 4-phosphate + D-Xylulose 5-phosphate ⇌ D-Fructose 6-phosphate + Glyceraldehyde 3-phosphate  (cytosol)
   Genes: ABAYE2116 or (ABAYE2823 and ABAYE2824)

5. Transaldolase (TALA), EC 2.2.1.2
   Glyceraldehyde 3-phosphate + Sedoheptulose 7-phosphate ⇌ D-Erythrose 4-phosphate + D-Fructose 6-phosphate  (cytosol)
   Genes: ABAYE1510

6. Gluconokinase (GNK), EC 2.7.1.12
   ATP C10H12N5O13P3 + D-Gluconate → 6-Phospho-D-gluconate + ADP C10H12N5O10P2 + H+  (cytosol)
   Genes: ABAYE3278

7. 6-phosphogluconate dehydratase (EDD), EC 4.2.1.12
   6-Phospho-D-gluconate → 2-Dehydro-3-deoxy-D-gluconate 6-phosphate + H2O  (cytosol)
   Genes: ABAYE3281

8. 2-dehydro-3-deoxy-phosphogluconate aldolase (EDA), EC 4.1.2.14, 4.1.2.55
   2-Dehydro-3-deoxy-D-gluconate 6-phosphate → Glyceraldehyde 3-phosphate + Pyruvate  (cytosol)
   Genes: ABAYE3280

9. Phosphopentomutase (PPM), EC 5.4.2, 5.4.2.2, 5.4.2.7
   Alpha-D-Ribose 1-phosphate ⇌ Alpha-D-Ribose 5-phosphate  (cytosol)
   Genes: ABAYE2928 or ABAYE3800

10. Ribose-5-phosphate isomerase (RPI), EC 5.3.1.6
   Alpha-D-Ribose 5-phosphate ⇌ D-Ribulose 5-phosphate  (cytosol)
   Genes: ABAYE1650

11. Ribulose 5-phosphate 3-epimerase (RPE), EC 5.1.3.1
   D-Ribulose 5-phosphate ⇌ D-Xylulose 5-phosphate  (cytosol)
   Genes: ABAYE3114

Genes: ABAYE3114, ABAYE1650, ABAYE2116, ABAYE2823, ABAYE2824, ABAYE1510, ABAYE3280, ABAYE3278, ABAYE3281, ABAYE2928, ABAYE3800